# Biosynthesis of cofactors - Cuculus canorus (common cuckoo)
KEGG pathway cuca01240
Organism: Cuculus canorus (common cuckoo) (Eukaryotes > Animals > Birds > other Neoaves)
The steps and any description are KEGG's general ones. This genome's genes are matched to them by orthology.
Only part of this genome's gene assignments is listed here.
Class: Pathway map

[Heme biosynthesis, animals and fungi, glycine => heme (module M00868, complete in this genome)]
1. Glycine => 5-Aminolevulinate. Succinyl-CoA + Glycine <=> 5-Aminolevulinate + CoA + CO2 (R00830, EC 2.3.1.37). Catalysed by 5-aminolevulinate synthase: ALAS1 (104066736).
2. 5-Aminolevulinate => Porphobilinogen. 2 5-Aminolevulinate <=> Porphobilinogen + 2 H2O (R00036, EC 4.2.1.24). Catalysed by porphobilinogen synthase: ALAD (104059145).
3. Porphobilinogen => Hydroxymethylbilane. 4 Porphobilinogen + H2O <=> Hydroxymethylbilane + 4 Ammonia (R00084, EC 2.5.1.61). Catalysed by hydroxymethylbilane synthase: HMBS (104066109).
4. Hydroxymethylbilane => Uroporphyrinogen III. Hydroxymethylbilane <=> Uroporphyrinogen III + H2O (R03165, EC 4.2.1.75). Catalysed by uroporphyrinogen-III synthase: UROS (104061535).
5. Uroporphyrinogen III => Coproporphyrinogen III. Uroporphyrinogen III <=> Coproporphyrinogen III + 4 CO2 (R03197, EC 4.1.1.37). Catalysed by uroporphyrinogen decarboxylase: UROD (104057554).
6. Coproporphyrinogen III => Protoporphyrinogen IX. Coproporphyrinogen III + Oxygen <=> Protoporphyrinogen IX + 2 CO2 + 2 H2O (R03220, EC 1.3.3.3). Catalysed by coproporphyrinogen III oxidase: CPOX (104055780).
7. Protoporphyrinogen IX => Protoporphyrin. Protoporphyrinogen IX + 3 Oxygen <=> Protoporphyrin + 3 Hydrogen peroxide (R03222, EC 1.3.3.4). Catalysed by protoporphyrinogen/coproporphyrinogen III oxidase: PPOX (128849394).
8. Protoporphyrin => Heme. Protoporphyrin + Fe2+ <=> Heme + 2 H+ (R00310, EC 4.98.1.1). Catalysed by protoporphyrin/coproporphyrin ferrochelatase: FECH (104061421).

[Ubiquinone biosynthesis, eukaryotes, 4-hydroxybenzoate + polyprenyl-PP => ubiquinone (module M00128, complete in this genome)]
1. 4-Hydroxybenzoate + all-trans-Polyprenyl diphosphate => 4-Hydroxy-3-polyprenylbenzoate. all-trans-Polyprenyl diphosphate + 4-Hydroxybenzoate <=> 4-Hydroxy-3-polyprenylbenzoate + Diphosphate (R05000, EC 2.5.1.39). Catalysed by 4-hydroxybenzoate polyprenyltransferase: COQ2 (104058088).
2. 4-Hydroxy-3-polyprenylbenzoate => 3,4-Dihydroxy-5-polyprenylbenzoate. 4-Hydroxy-3-polyprenylbenzoate + 2 Reduced [2Fe-2S] ferredoxin + Oxygen + 2 H+ <=> 3,4-Dihydroxy-5-polyprenylbenzoate + 2 Oxidized [2Fe-2S] ferredoxin + H2O (R08770, EC 1.14.15.45). Catalysed by 4-hydroxy-3-polyprenylbenzoate 5-hydroxylase / 2-methoxy-6-polyprenylphenol 4-hydroxylase: COQ6 (104061658).
3. 3,4-Dihydroxy-5-polyprenylbenzoate => 3-Methoxy-4-hydroxy-5-polyprenylbenzoate. 3,4-Dihydroxy-5-polyprenylbenzoate + S-Adenosyl-L-methionine <=> 3-Methoxy-4-hydroxy-5-polyprenylbenzoate + S-Adenosyl-L-homocysteine (R08771, EC 2.1.1.114). Catalysed by polyprenyldihydroxybenzoate methyltransferase / 3-demethylubiquinol 3-O-methyltransferase: COQ3 (104062428).
4. 3-Methoxy-4-hydroxy-5-polyprenylbenzoate => 2-Polyprenyl-6-methoxyphenol. 3-Methoxy-4-hydroxy-5-polyprenylbenzoate <=> 2-Polyprenyl-6-methoxyphenol + CO2 (R08772, EC 4.1.1.130). Catalysed by 4-hydroxy-3-methoxy-5-polyprenylbenzoate decarboxylase: COQ4 (104066783).
5. 2-Polyprenyl-6-methoxyphenol => 2-Methoxy-6-all-trans-polyprenyl-1,4-benzoquinol. 2-Polyprenyl-6-methoxyphenol + 2 Reduced [2Fe-2S] ferredoxin + Oxygen + 2 H+ <=> 2-Methoxy-6-all-trans-polyprenyl-1,4-benzoquinol + 2 Oxidized [2Fe-2S] ferredoxin + H2O (R13426, EC 1.14.15.46). Catalysed by 4-hydroxy-3-polyprenylbenzoate 5-hydroxylase / 2-methoxy-6-polyprenylphenol 4-hydroxylase: COQ6.
6. 2-Methoxy-6-all-trans-polyprenyl-1,4-benzoquinol => 5-Methoxy-2-methyl-3-(all-trans-polyprenyl)benzene-1,4-diol. S-Adenosyl-L-methionine + 2-Methoxy-6-all-trans-polyprenyl-1,4-benzoquinol <=> S-Adenosyl-L-homocysteine + 5-Methoxy-2-methyl-3-(all-trans-polyprenyl)benzene-1,4-diol (R09737, EC 2.1.1.201). Catalysed by 2-methoxy-6-polyprenyl-1,4-benzoquinol methylase: COQ5 (104064504).
7. 5-Methoxy-2-methyl-3-(all-trans-polyprenyl)benzene-1,4-diol => 2-Polyprenyl-3-methyl-6-methoxy-1,4-benzoquinone. Reaction R13456.
8. 2-Polyprenyl-3-methyl-6-methoxy-1,4-benzoquinone => 2-Polyprenyl-3-methyl-5-hydroxy-6-methoxy-1,4-benzoquinone. 2-Polyprenyl-3-methyl-6-methoxy-1,4-benzoquinone + NADH + Oxygen <=> 2-Polyprenyl-3-methyl-5-hydroxy-6-methoxy-1,4-benzoquinone + NAD+ + H2O (R13408, EC 1.14.13.253). Catalysed by 3-demethoxyubiquinone 3-hydroxylase (NADH): COQ7 (104054236).
9. 2-Polyprenyl-3-methyl-5-hydroxy-6-methoxy-1,4-benzoquinone => Ubiquinone. 2-Polyprenyl-3-methyl-5-hydroxy-6-methoxy-1,4-benzoquinone + S-Adenosyl-L-methionine <=> Ubiquinone + S-Adenosyl-L-homocysteine (R08781, EC 2.1.1.64). Catalysed by polyprenyldihydroxybenzoate methyltransferase / 3-demethylubiquinol 3-O-methyltransferase: COQ3.

[Ascorbate biosynthesis, animals, glucose-1P => ascorbate (module M00129, complete in this genome)]
1. D-Glucose 1-phosphate => UDP-glucose. UTP + D-Glucose 1-phosphate <=> Diphosphate + UDP-glucose (R00289, EC 2.7.7.9). Catalysed by UTP--glucose-1-phosphate uridylyltransferase: UGP2 (104055407).
2. UDP-glucose => UDP-glucuronate. UDP-glucose + H2O + 2 NAD+ <=> UDP-glucuronate + 2 NADH + 2 H+ (R00286, EC 1.1.1.22). Catalysed by UDPglucose 6-dehydrogenase: UGDH (104064262).
3. UDP-glucuronate => beta-D-Glucuronoside. UDP-glucuronate + ROH <=> UDP + beta-D-Glucuronoside (R01383, EC 2.4.1.17). Catalysed by glucuronosyltransferase: 104059592, 104059593, 104059595, 104059596, 104059597, 104059598, 104059600, 104064696.
4. beta-D-Glucuronoside => D-Glucuronate. H2O + beta-D-Glucuronoside <=> D-Glucuronate + Alcohol (R01478, EC 3.2.1.31). Catalysed by beta-glucuronidase: GUSB (104057340).
5. D-Glucuronate => L-Gulonate. L-Gulonate + NADP+ <=> D-Glucuronate + NADPH + H+ (R01481, EC 1.1.1.2). Catalysed by alcohol dehydrogenase (NADP+): AKR1A1 (104060208).
6. L-Gulonate => L-Gulono-1,4-lactone. L-Gulono-1,4-lactone + H2O <=> L-Gulonate (R02933, EC 3.1.1.17). Catalysed by gluconolactonase: RGN (104063714), 104063715.
7. L-Gulono-1,4-lactone => Ascorbate. L-Gulono-1,4-lactone + Oxygen <=> L-xylo-Hexulonolactone + Hydrogen peroxide (R03184, EC 1.1.3.8). Catalysed by L-gulonolactone oxidase: 104061814. Then: Ascorbate <=> L-xylo-Hexulonolactone (R00647). Non-enzymatic. Alternatively: L-Gulono-1,4-lactone + Oxygen <=> Ascorbate + Hydrogen peroxide (R10053, EC 1.1.3.8). Catalysed by L-gulonolactone oxidase: 104061814.

[Adenine ribonucleotide biosynthesis, IMP => ADP,ATP (module M00049, complete in this genome)]
1. IMP => N6-(1,2-Dicarboxyethyl)-AMP. GTP + IMP + L-Aspartate <=> GDP + Orthophosphate + N6-(1,2-Dicarboxyethyl)-AMP (R01135, EC 6.3.4.4). Catalysed by adenylosuccinate synthase: ADSS2 (104058201), ADSS1 (104059341).
2. N6-(1,2-Dicarboxyethyl)-AMP => AMP. N6-(1,2-Dicarboxyethyl)-AMP <=> Fumarate + AMP (R01083, EC 4.3.2.2). Catalysed by adenylosuccinate lyase: ADSL (104055509).
3. AMP => ADP. ATP + AMP <=> 2 ADP (R00127, EC 2.7.4.3). Catalysed by adenylate kinase: AK5 (104057532), AK7 (104057797), AK2 (104060082), AK4 (104066588), AK1 (104066778), AK8 (104066928); adenylate kinase: AK6 (104058740); adenylate/nucleoside-diphosphate kinase: AK9 (104062758). Alternatively: Nucleoside triphosphate + AMP <=> NDP + ADP (R00333, EC 2.7.4.10). Catalysed by nucleoside-triphosphate--adenylate kinase: AK3 (104056390).
4. ADP => ATP. ATP + NDP <=> ADP + Nucleoside triphosphate (R00331, EC 2.7.4.6). Catalysed by nucleoside-diphosphate kinase: NME7 (104055839), 104061926, 104061927, NME6 (104066098), NME4 (104068138), NME3 (104068195); adenylate/nucleoside-diphosphate kinase: AK9.

[Pyrimidine ribonucleotide biosynthesis, UMP => UDP/UTP,CDP/CTP (module M00052, complete in this genome)]
1. UMP <=> UDP. ATP + UMP <=> ADP + UDP (R00158, EC 2.7.4.14). Catalysed by UMP-CMP kinase: CMPK1 (104060199); UMP-CMP kinase 2, mitochondrial: CMPK2 (104063543).
2. UDP <=> UTP. ATP + UDP <=> ADP + UTP (R00156, EC 2.7.4.6). Catalysed by nucleoside-diphosphate kinase: NME7, 104061926, 104061927, NME6, NME4, NME3; adenylate/nucleoside-diphosphate kinase: AK9.
3. UTP => CTP. ATP + UTP + Ammonia <=> ADP + Orthophosphate + CTP (R00571, EC 6.3.4.2). Catalysed by CTP synthase: CTPS2 (104063394), CTPS1 (104063554). Alternatively: ATP + UTP + L-Glutamine + H2O <=> ADP + Orthophosphate + CTP + L-Glutamate (R00573, EC 6.3.4.2). Catalysed by CTP synthase: CTPS2, CTPS1.
4. CTP <=> CDP. ATP + CDP <=> ADP + CTP (R00570, EC 2.7.4.6). Catalysed by nucleoside-diphosphate kinase: NME7, 104061926, 104061927, NME6, NME4, NME3; adenylate/nucleoside-diphosphate kinase: AK9.

[C1-unit interconversion, eukaryotes (module M00141, complete in this genome)]
1. Tetrahydrofolate => 5,10-Methylenetetrahydrofolate. 5,10-Methylenetetrahydrofolate + Glycine + H2O <=> Tetrahydrofolate + L-Serine (R00945, EC 2.1.2.1). Catalysed by glycine hydroxymethyltransferase: SHMT1 (104060391), SHMT2 (104063983).
2. 5,10-Methylenetetrahydrofolate <=> 5,10-Methenyltetrahydrofolate. 5,10-Methylenetetrahydrofolate + NADP+ <=> 5,10-Methenyltetrahydrofolate + NADPH (R01220, EC 1.5.1.5). Catalysed by methylenetetrahydrofolate dehydrogenase (NADP+) / methenyltetrahydrofolate cyclohydrolase / formyltetrahydrofolate synthetase: MTHFD1 (104062339). Alternatively: 5,10-Methylenetetrahydrofolate + NAD+ <=> 5,10-Methenyltetrahydrofolate + NADH (R01218, EC 1.5.1.15). Catalysed by methylenetetrahydrofolate dehydrogenase(NAD+) / 5,10-methenyltetrahydrofolate cyclohydrolase: MTHFD2 (104065439), 104067484.
3. 5,10-Methenyltetrahydrofolate <=> 10-Formyltetrahydrofolate. 5,10-Methenyltetrahydrofolate + H2O <=> 10-Formyltetrahydrofolate + H+ (R01655, EC 3.5.4.9). Catalysed by methylenetetrahydrofolate dehydrogenase (NADP+) / methenyltetrahydrofolate cyclohydrolase / formyltetrahydrofolate synthetase: MTHFD1; methylenetetrahydrofolate dehydrogenase(NAD+) / 5,10-methenyltetrahydrofolate cyclohydrolase: MTHFD2, 104067484.
4. 10-Formyltetrahydrofolate => Tetrahydrofolate. Tetrahydrofolate + Formate + ATP <=> ADP + Orthophosphate + 10-Formyltetrahydrofolate (R00943, EC 6.3.4.3). Catalysed by methylenetetrahydrofolate dehydrogenase (NADP+) / methenyltetrahydrofolate cyclohydrolase / formyltetrahydrofolate synthetase: MTHFD1; monofunctional C1-tetrahydrofolate synthase, mitochondrial: MTHFD1L (104062276).

[Coenzyme A biosynthesis, pantothenate => CoA (module M00120, complete in this genome)]
1. Pantothenate => D-4'-Phosphopantothenate. ATP + Pantothenate <=> ADP + D-4'-Phosphopantothenate (R03018, EC 2.7.1.33). Catalysed by type II pantothenate kinase: PANK2 (104064524), PANK1 (104067872), PANK3 (104067995).
2. D-4'-Phosphopantothenate => (R)-4'-Phosphopantothenoyl-L-cysteine. ATP + D-4'-Phosphopantothenate + L-Cysteine <=> AMP + Diphosphate + (R)-4'-Phosphopantothenoyl-L-cysteine (R04230, EC 6.3.2.51). Catalysed by phosphopantothenate---cysteine ligase (ATP): PPCS (104062255).
3. (R)-4'-Phosphopantothenoyl-L-cysteine => Pantetheine 4'-phosphate. (R)-4'-Phosphopantothenoyl-L-cysteine <=> Pantetheine 4'-phosphate + CO2 (R03269, EC 4.1.1.36). Catalysed by phosphopantothenoylcysteine decarboxylase: PPCDC (104066301).
4. Pantetheine 4'-phosphate => Dephospho-CoA. ATP + Pantetheine 4'-phosphate <=> Diphosphate + Dephospho-CoA (R03035, EC 2.7.7.3). Catalysed by phosphopantetheine adenylyltransferase / dephospho-CoA kinase: COASY (104054475).
5. Dephospho-CoA => CoA. ATP + Dephospho-CoA <=> ADP + CoA (R00130, EC 2.7.1.24). Catalysed by phosphopantetheine adenylyltransferase / dephospho-CoA kinase: COASY.

[Lipoic acid biosynthesis, animals and bacteria, octanoyl-ACP => dihydrolipoyl-H => dihydrolipoyl-E2 (module M00883, complete in this genome)]
1. Octanoyl-[acp] => [Glycine cleavage system H]-N6-octanoyl-L-lysine. Octanoyl-[acp] + Glycine cleavage system H <=> [Glycine cleavage system H]-N6-octanoyl-L-lysine + Acyl-carrier protein (R12428, EC 2.3.1.181). Catalysed by lipoyl(octanoyl) transferase 2: LIPT2 (128852340).
2. [Glycine cleavage system H]-N6-octanoyl-L-lysine => Dihydrolipoylprotein. [Glycine cleavage system H]-N6-octanoyl-L-lysine + [Fe-S] cluster scaffold protein carrying a [4Fe-4S]2+ cluster + 2 S-Adenosyl-L-methionine + 2 Reduced [2Fe-2S] ferredoxin + 8 H+ <=> Dihydrolipoylprotein + [Fe-S] cluster scaffold protein + 2 Hydrogen sulfide + 4 Fe2+ + 2 L-Methionine + 2 5'-Deoxyadenosine + 2 Oxidized [2Fe-2S] ferredoxin (R12424, EC 2.8.1.8). Catalysed by lipoyl synthase: LIAS (104064263).
3. Dihydrolipoylprotein => Enzyme N6-(dihydrolipoyl)lysine. Dihydrolipoylprotein + Lipoyl-carrier protein E2 <=> Glycine cleavage system H + Enzyme N6-(dihydrolipoyl)lysine (R12432, EC 2.3.1.204). Catalysed by lipoyltransferase 1: LIPT1 (104056654).

[Glutathione biosynthesis, glutamate => glutathione (module M00118, complete in this genome)]
1. L-Glutamate => gamma-L-Glutamyl-L-cysteine. ATP + L-Glutamate + L-Cysteine <=> ADP + Orthophosphate + gamma-L-Glutamyl-L-cysteine (R00894, EC 6.3.2.2). Catalysed by glutamate---cysteine ligase catalytic subunit: GCLC (104065325); glutamate---cysteine ligase regulatory subunit: GCLM (104061577).
2. gamma-L-Glutamyl-L-cysteine => Glutathione. ATP + gamma-L-Glutamyl-L-cysteine + Glycine <=> ADP + Orthophosphate + Glutathione (R00497, EC 6.3.2.3). Catalysed by glutathione synthase: GSS (104063227).

[NAD biosynthesis, tryptophan => quinolinate => NAD (module M00912, partly present)]
1. L-Tryptophan => L-Formylkynurenine. L-Tryptophan + Oxygen <=> L-Formylkynurenine (R00678, EC 1.13.11.11, 1.13.11.52). Catalysed by tryptophan 2,3-dioxygenase: TDO2 (104063518); indoleamine 2,3-dioxygenase: 104068583.
2. L-Formylkynurenine => L-Kynurenine. L-Formylkynurenine + H2O <=> Formate + L-Kynurenine (R01959, EC 3.5.1.9). Catalysed by arylformamidase: AFMID (104057632).
3. L-Kynurenine => 3-Hydroxy-L-kynurenine. L-Kynurenine + Oxygen + NADPH + H+ <=> 3-Hydroxy-L-kynurenine + NADP+ + H2O (R01960, EC 1.14.13.9). Catalysed by kynurenine 3-monooxygenase: KMO (104064539).
4. 3-Hydroxy-L-kynurenine => 3-Hydroxyanthranilate. 3-Hydroxy-L-kynurenine + H2O <=> 3-Hydroxyanthranilate + L-Alanine (R02668, EC 3.7.1.3). Catalysed by kynureninase: KYNU (104057596).
5. 3-Hydroxyanthranilate => 2-Amino-3-carboxymuconate semialdehyde. 3-Hydroxyanthranilate + Oxygen <=> 2-Amino-3-carboxymuconate semialdehyde (R02665, EC 1.13.11.6). Catalysed by 3-hydroxyanthranilate 3,4-dioxygenase: HAAO (104058009).
6. 2-Amino-3-carboxymuconate semialdehyde => Quinolinate. Quinolinate + H2O <=> 2-Amino-3-carboxymuconate semialdehyde (R04293). Non-enzymatic.
7. Quinolinate => Nicotinate D-ribonucleotide. Reaction R03348.
8. Nicotinate D-ribonucleotide => Deamino-NAD+. ATP + Nicotinate D-ribonucleotide <=> Diphosphate + Deamino-NAD+ (R03005, EC 2.7.7.1, 2.7.7.18). Catalysed by nicotinamide mononucleotide adenylyltransferase: NMNAT3 (104054246), NMNAT2 (104058593), NMNAT1 (104060539).
9. Deamino-NAD+ => NAD+. ATP + Deamino-NAD+ + L-Glutamine + H2O <=> AMP + Diphosphate + NAD+ + L-Glutamate (R00257, EC 6.3.5.1). Catalysed by NAD+ synthase (glutamine-hydrolysing): NADSYN1 (104062249).

[De novo pyrimidine biosynthesis, glutamine (+ PRPP) => UMP (module M00051, partly present)]
1. L-Glutamine => Carbamoyl phosphate. 2 ATP + L-Glutamine + HCO3- + H2O <=> 2 ADP + Orthophosphate + L-Glutamate + Carbamoyl phosphate (R00575, EC 6.3.5.5). Catalysed by carbamoyl-phosphate synthase / aspartate carbamoyltransferase / dihydroorotase: CAD (104068795).
2. Carbamoyl phosphate => N-Carbamoyl-L-aspartate. Carbamoyl phosphate + L-Aspartate <=> Orthophosphate + N-Carbamoyl-L-aspartate (R01397, EC 2.1.3.2). Catalysed by carbamoyl-phosphate synthase / aspartate carbamoyltransferase / dihydroorotase: CAD.
3. N-Carbamoyl-L-aspartate => (S)-Dihydroorotate. (S)-Dihydroorotate + H2O <=> N-Carbamoyl-L-aspartate (R01993, EC 3.5.2.3). Catalysed by carbamoyl-phosphate synthase / aspartate carbamoyltransferase / dihydroorotase: CAD.
4. (S)-Dihydroorotate => Orotate. (S)-Dihydroorotate + Quinone <=> Orotate + Hydroquinone (R01868, EC 1.3.5.2). Catalysed by dihydroorotate dehydrogenase: DHODH (104061278).
5. Orotate + 5-Phospho-alpha-D-ribose 1-diphosphate => Orotidine 5'-phosphate. Orotidine 5'-phosphate + Diphosphate <=> Orotate + 5-Phospho-alpha-D-ribose 1-diphosphate (R01870, EC 2.4.2.10). Catalysed by uridine monophosphate synthetase: UMPS (104068624).
6. Orotidine 5'-phosphate => UMP. Orotidine 5'-phosphate <=> UMP + CO2 (R00965, EC 4.1.1.23). Catalysed by uridine monophosphate synthetase: UMPS.

[Heme biosynthesis, bacteria, glutamyl-tRNA => coproporphyrin III => heme (module M00926, partly present)]
1. L-Glutamyl-tRNA(Glu) => (S)-4-Amino-5-oxopentanoate. Reaction R04109.
2. (S)-4-Amino-5-oxopentanoate => 5-Aminolevulinate. Reaction R02272.
3. 5-Aminolevulinate => Porphobilinogen. Reaction R00036 (ALAD), as in step 2 of module M00868.
4. Porphobilinogen => Hydroxymethylbilane. Reaction R00084 (HMBS), as in step 3 of module M00868.
5. Hydroxymethylbilane => Uroporphyrinogen III. Reaction R03165 (UROS), as in step 4 of module M00868.
6. Uroporphyrinogen III => Coproporphyrinogen III. Reaction R03197 (UROD), as in step 5 of module M00868.
7. Coproporphyrinogen III => Coproporphyrin III. Coproporphyrinogen III + 3 Oxygen <=> Coproporphyrin III + 3 Hydrogen peroxide (R04178, EC 1.3.3.15). Catalysed by protoporphyrinogen/coproporphyrinogen III oxidase: PPOX.
8. Coproporphyrin III => Fe-coproporphyrin III. Fe-coproporphyrin III + 2 H+ <=> Coproporphyrin III + Fe2+ (R11329, EC 4.99.1.9). Catalysed by protoporphyrin/coproporphyrin ferrochelatase: FECH.
9. Fe-coproporphyrin III => Heme. Reaction R11522.

[NAD biosynthesis, aspartate => quinolinate => NAD (module M00115, partly present)]
1. L-Aspartate => Iminoaspartate. L-Aspartate + NAD+ <=> Iminoaspartate + NADH + H+ (R07410, EC 1.4.1.21). Catalysed by aspartate dehydrogenase: ASPDH (128849771). Alternatively: L-Aspartate + NADP+ <=> Iminoaspartate + NADPH + H+ (R07407, EC 1.4.1.21). Catalysed by aspartate dehydrogenase: ASPDH.
2. Iminoaspartate => Quinolinate. Reaction R04292.
3. Quinolinate => Nicotinate D-ribonucleotide. Reaction R03348.
4. Nicotinate D-ribonucleotide => Deamino-NAD+. Reaction R03005 (NMNAT3, NMNAT2, NMNAT1), as in step 8 of module M00912.
5. Deamino-NAD+ => NAD+. Reaction R00257 (NADSYN1), as in step 9 of module M00912.

[Lipoic acid biosynthesis, plants and bacteria, octanoyl-ACP => dihydrolipoyl-E2/H (module M00881, partly present)]
1. Octanoyl-[acp] => [Lipoyl-carrier protein E2]-N6-octanoyl-L-lysine. Octanoyl-[acp] + Lipoyl-carrier protein E2 <=> [Lipoyl-carrier protein E2]-N6-octanoyl-L-lysine + Acyl-carrier protein (R12427, EC 2.3.1.181). Catalysed by lipoyltransferase 1: LIPT1.
2. [Lipoyl-carrier protein E2]-N6-octanoyl-L-lysine => Enzyme N6-(dihydrolipoyl)lysine. [Lipoyl-carrier protein E2]-N6-octanoyl-L-lysine + [Fe-S] cluster scaffold protein carrying a [4Fe-4S]2+ cluster + 2 S-Adenosyl-L-methionine + 2 Reduced [2Fe-2S] ferredoxin + 8 H+ <=> Enzyme N6-(dihydrolipoyl)lysine + [Fe-S] cluster scaffold protein + 2 Hydrogen sulfide + 4 Fe2+ + 2 L-Methionine + 2 5'-Deoxyadenosine + 2 Oxidized [2Fe-2S] ferredoxin (R12423, EC 2.8.1.8). Catalysed by lipoyl synthase: LIAS.
3. From the substrate of step 1: Octanoyl-[acp] => [Glycine cleavage system H]-N6-octanoyl-L-lysine. Reaction R12428 (LIPT2), as in step 1 of module M00883.
4. [Glycine cleavage system H]-N6-octanoyl-L-lysine => Dihydrolipoylprotein. Reaction R12424 (LIAS), as in step 2 of module M00883.

[Molybdenum cofactor biosynthesis, GTP => molybdenum cofactor (module M00880, partly present)]
1. GTP => (8S)-3',8-Cyclo-7,8-dihydroguanosine 5'-triphosphate. GTP + S-Adenosyl-L-methionine + Reduced acceptor <=> (8S)-3',8-Cyclo-7,8-dihydroguanosine 5'-triphosphate + 5'-Deoxyadenosine + L-Methionine + Acceptor (R09394, EC 4.1.99.22). Catalysed by GTP 3',8-cyclase / cyclic pyranopterin monophosphate synthase: MOCS1 (104062223).
2. (8S)-3',8-Cyclo-7,8-dihydroguanosine 5'-triphosphate => Precursor Z. (8S)-3',8-Cyclo-7,8-dihydroguanosine 5'-triphosphate + H2O <=> Precursor Z + Diphosphate (R11372, EC 4.6.1.17). Catalysed by GTP 3',8-cyclase / cyclic pyranopterin monophosphate synthase: MOCS1.
3. Precursor Z => Molybdopterin. Reaction R09395.
4. Molybdopterin => Adenylated molybdopterin. ATP + Molybdopterin <=> Diphosphate + Adenylated molybdopterin (R09726, EC 2.7.7.75). Catalysed by gephyrin: GPHN (104062893).
5. Adenylated molybdopterin => Molybdoenzyme molybdenum cofactor. Adenylated molybdopterin + Molybdate <=> Molybdoenzyme molybdenum cofactor + AMP + H2O (R09735, EC 2.10.1.1). Catalysed by gephyrin: GPHN.

[Further reactions]
* L-Glutamate => L-Glutamyl-tRNA(Glu). tRNA(Glu) + L-Glutamate + ATP <=> L-Glutamyl-tRNA(Glu) + Diphosphate + AMP (R05578, EC 6.1.1.17). Catalysed by glutamyl-tRNA synthetase: EARS2 (104065059); bifunctional glutamyl/prolyl-tRNA synthetase: EPRS1 (104064810).
* Malonyl-[acp] methyl ester => 3-Ketoglutaryl-[acp] methyl ester. Malonyl-[acp] methyl ester + Malonyl-[acyl-carrier protein] <=> 3-Ketoglutaryl-[acp] methyl ester + CO2 + Acyl-carrier protein (R10115, EC 2.3.1.179). Catalysed by 3-oxoacyl-[acyl-carrier-protein] synthase II: OXSM (104067561).
* Glutaryl-[acp] methyl ester => 3-Ketopimeloyl-[acp] methyl ester. Glutaryl-[acp] methyl ester + Malonyl-[acyl-carrier protein] <=> 3-Ketopimeloyl-[acp] methyl ester + CO2 + Acyl-carrier protein (R10119, EC 2.3.1.179). Catalysed by 3-oxoacyl-[acyl-carrier-protein] synthase II: OXSM.
* Riboflavin => FMN. ATP + Riboflavin <=> ADP + FMN (R00549, EC 2.7.1.26). Catalysed by riboflavin kinase: RFK (104058412).
* FMN => FAD. ATP + FMN <=> Diphosphate + FAD (R00161, EC 2.7.7.2). Catalysed by FAD synthetase: FLAD1 (104065071).
* 5-Methoxy-2-methyl-3-(all-trans-polyprenyl)benzene-1,4-diol => 3-Demethylubiquinol. 5-Methoxy-2-methyl-3-(all-trans-polyprenyl)benzene-1,4-diol + Reduced acceptor + Oxygen <=> 3-Demethylubiquinol + Acceptor + H2O (R12067, EC 1.14.99.60). Catalysed by 3-demethoxyubiquinol 3-hydroxylase: COQ7, COQ7 (104063815).
* Cob(II)yrinate a,c diamide => Adenosyl cobyrinate a,c diamide. 2 ATP + 2 Cob(II)yrinate a,c diamide + [Reduced NADPH---hemoprotein reductase] <=> 2 Triphosphate + 2 Adenosyl cobyrinate a,c diamide + [Oxidized NADPH---hemoprotein reductase] (R12184, EC 2.5.1.17). Catalysed by cob(I)alamin adenosyltransferase: MMAB (104058908).
* D-Fructose 6-phosphate => D-Mannose 6-phosphate. D-Mannose 6-phosphate <=> D-Fructose 6-phosphate (R00772, EC 5.3.1.8). Catalysed by mannose-6-phosphate isomerase: MPI (104066271).
* D-Mannose 6-phosphate <=> D-Mannose 1-phosphate (R01818, EC 5.4.2.8). Catalysed by phosphomannomutase: PMM1 (104055536), PMM2 (104056327).
* D-Mannose 1-phosphate => GDP-mannose. GTP + D-Mannose 1-phosphate <=> Diphosphate + GDP-mannose (R00885, EC 2.7.7.13). Catalysed by mannose-1-phosphate guanylyltransferase: GMPPA (104054511), GMPPB (104059052).
* Dihydropteroate => Dihydrofolate. ATP + Dihydropteroate + L-Glutamate <=> ADP + Orthophosphate + Dihydrofolate (R02237, EC 6.3.2.17). Catalysed by folylpolyglutamate synthase: FPGS (104066890).
* Dihydrofolate <=> Tetrahydrofolate. Tetrahydrofolate + NAD+ <=> Dihydrofolate + NADH + H+ (R00936, EC 1.5.1.3). Catalysed by dihydrofolate reductase: DHFR (104058734).
* Dihydrofolate <=> Tetrahydrofolate. Tetrahydrofolate + NADP+ <=> Dihydrofolate + NADPH + H+ (R00939, EC 1.5.1.3). Catalysed by dihydrofolate reductase: DHFR.
* 2-Oxo-3-hydroxy-4-phosphobutanoate <=> O-Phospho-4-hydroxy-L-threonine. O-Phospho-4-hydroxy-L-threonine + 2-Oxoglutarate <=> 2-Oxo-3-hydroxy-4-phosphobutanoate + L-Glutamate (R05085, EC 2.6.1.52). Catalysed by phosphoserine aminotransferase: PSAT1 (104058409).
* Pyridoxine phosphate => Pyridoxal phosphate. Pyridoxine phosphate + Oxygen <=> Hydrogen peroxide + Pyridoxal phosphate (R00278, EC 1.4.3.5). Catalysed by pyridoxamine 5'-phosphate oxidase: PNPO (104068271).
* Thiamin monophosphate => Thiamine. Thiamin monophosphate + H2O <=> Thiamine + Orthophosphate (R02135, EC 3.1.3.1). Catalysed by alkaline phosphatase: 104057858, 104057859, ALPL (104062266).
* Thiamine => Thiamin diphosphate. ATP + Thiamine <=> AMP + Thiamin diphosphate (R00619, EC 2.7.6.2). Catalysed by thiamine pyrophosphokinase: TPK1 (104065958).
* L-Valine <=> 3-Methyl-2-oxobutanoic acid. L-Valine + 2-Oxoglutarate <=> 3-Methyl-2-oxobutanoic acid + L-Glutamate (R01214, EC 2.6.1.42). Catalysed by branched-chain amino acid aminotransferase: BCAT1 (104058536), 128849802.
* 3-Aminopropanal => beta-Alanine. 3-Aminopropanal + NAD+ + H2O <=> beta-Alanine + NADH + H+ (R00904, EC 1.2.1.3). Catalysed by aldehyde dehydrogenase (NAD+): ALDH3A2 (104057160), ALDH2 (104058808).
* 7,8-Dihydroneopterin 3'-triphosphate => 7,8-Dihydroneopterin. 7,8-Dihydroneopterin 3'-triphosphate + 3 H2O <=> 7,8-Dihydroneopterin + 3 Orthophosphate (R04620, EC 3.1.3.1). Catalysed by alkaline phosphatase: 104057858, 104057859, ALPL.
* Phylloquinol => Vitamin K1 epoxide. Gla protein + Vitamin K1 epoxide + H2O <=> Gla protein precursor + Phylloquinol + CO2 + Oxygen (R05144, EC 4.1.1.90). Catalysed by vitamin K-dependent gamma-carboxylase: GGCX (128854642).
* Vitamin K1 epoxide => Phylloquinone. Phylloquinone + Oxidized dithiothreitol + H2O <=> Vitamin K1 epoxide + Dithiothreitol (R03511, EC 1.17.4.4). Catalysed by vitamin-K-epoxide reductase (warfarin-sensitive): VKORC1L1 (104057319), VKORC1 (128850082).
* Heme => Heme O. Heme + H2O + trans,trans-Farnesyl diphosphate <=> Heme O + Diphosphate (R07411, EC 2.5.1.141). Catalysed by heme o synthase: 104054810.
* Heme O => Heme A. Heme O + H2O + 2 Acceptor <=> Heme A + 2 Reduced acceptor (R07412, EC 1.17.99.9). Catalysed by heme a synthase: COX15 (104059740).
* GTP => 7,8-Dihydroneopterin 3'-triphosphate. GTP + H2O <=> 7,8-Dihydroneopterin 3'-triphosphate + Formate (R00424, EC 3.5.4.16). Catalysed by GTP cyclohydrolase IA: GCH1 (104057433).
* 7,8-Dihydroneopterin 3'-triphosphate => 6-Pyruvoyltetrahydropterin. 7,8-Dihydroneopterin 3'-triphosphate <=> 6-Pyruvoyltetrahydropterin + Triphosphate (R04286, EC 4.2.3.12). Catalysed by 6-pyruvoyltetrahydropterin/6-carboxytetrahydropterin synthase: PTS (104067219).
* 6-Pyruvoyltetrahydropterin => Tetrahydrobiopterin. Tetrahydrobiopterin + 2 NADP+ <=> 6-Pyruvoyltetrahydropterin + 2 NADPH + 2 H+ (R08208, EC 1.1.1.153). Catalysed by sepiapterin reductase: SPR (104063537).
* Menaquinol => 2,3-Epoxymenaquinone. 2,3-Epoxymenaquinone + Gla protein + H2O <=> Menaquinol + Gla protein precursor + CO2 + Oxygen (R09991, EC 4.1.1.90). Catalysed by vitamin K-dependent gamma-carboxylase: GGCX.
* 2,3-Epoxymenaquinone => Menaquinone. 2,3-Epoxymenaquinone + Dithiothreitol <=> Menaquinone + Oxidized dithiothreitol + H2O (R09992, EC 1.17.4.4). Catalysed by vitamin-K-epoxide reductase (warfarin-sensitive): VKORC1L1, VKORC1.
* NAD+ => NADP+. ATP + NAD+ <=> ADP + NADP+ (R00104, EC 2.7.1.23). Catalysed by NAD+ kinase: NADK (104059827), NADK2 (104063835).
* Dihydrofolate <=> Folate. Dihydrofolate + NAD+ <=> Folate + NADH + H+ (R02235, EC 1.5.1.3). Catalysed by dihydrofolate reductase: DHFR.
* Folate => Tetrahydrofolate. Tetrahydrofolate + 2 NAD+ <=> Folate + 2 NADH + 2 H+ (R00937, EC 1.5.1.3). Catalysed by dihydrofolate reductase: DHFR.
* Tetrahydrofolate <=> THF-L-glutamate. ATP + Tetrahydrofolate + L-Glutamate <=> ADP + Orthophosphate + THF-L-glutamate (R00942, EC 6.3.2.17). Catalysed by folylpolyglutamate synthase: FPGS.
* Folate => Tetrahydrofolate. Tetrahydrofolate + 2 NADP+ <=> Folate + 2 NADPH + 2 H+ (R00940, EC 1.5.1.3). Catalysed by dihydrofolate reductase: DHFR.
* Dihydrofolate <=> Folate. Dihydrofolate + NADP+ <=> Folate + NADPH + H+ (R02236, EC 1.5.1.3). Catalysed by dihydrofolate reductase: DHFR.
* Enzyme N6-(dihydrolipoyl)lysine <=> Enzyme N6-(lipoyl)lysine. Enzyme N6-(dihydrolipoyl)lysine + NAD+ <=> Enzyme N6-(lipoyl)lysine + NADH + H+ (R07618, EC 1.8.1.4). Catalysed by dihydrolipoyl dehydrogenase: DLD (104056088).
* beta-Carotene => Retinal. beta-Carotene + Oxygen <=> 2 Retinal (R00032, EC 1.13.11.63). Catalysed by beta-carotene 15,15'-dioxygenase: BCO1 (104059378).
* Pyridoxal <=> Pyridoxal phosphate. Pyridoxal phosphate + H2O <=> Pyridoxal + Orthophosphate (R00173, EC 3.1.3.74). Catalysed by pyridoxal phosphatase: PDXP (104065910); pyridoxal phosphate phosphatase PHOSPHO2: PHOSPHO2 (104054550).
* Pyridoxal <=> Pyridoxal phosphate. ATP + Pyridoxal <=> ADP + Pyridoxal phosphate (R00174, EC 2.7.1.35). Catalysed by pyridoxine kinase: PDXK (104059246).
* L-Methionine => S-Adenosyl-L-methionine. Orthophosphate + Diphosphate + S-Adenosyl-L-methionine <=> ATP + L-Methionine + H2O (R00177, EC 2.5.1.6). Catalysed by S-adenosylmethionine synthetase: MAT2B (104062922), MAT1A (104063038), MAT2A (104063194).
* Nicotinate => Nicotinate D-ribonucleotide. Nicotinate D-ribonucleotide + Diphosphate + ADP + Orthophosphate <=> Nicotinate + 5-Phospho-alpha-D-ribose 1-diphosphate + ATP + H2O + H+ (R01724, EC 6.3.4.21). Catalysed by nicotinate phosphoribosyltransferase: NAPRT (104063948).
* Cob(I)alamin => Cobamide coenzyme. ATP + Cob(I)alamin <=> Triphosphate + Cobamide coenzyme (R01492, EC 2.5.1.17). Catalysed by cob(I)alamin adenosyltransferase: MMAB.
* Pyridoxine <=> Pyridoxine phosphate. ATP + Pyridoxine <=> ADP + Pyridoxine phosphate (R01909, EC 2.7.1.35). Catalysed by pyridoxine kinase: PDXK.
* Pyridoxine <=> Pyridoxine phosphate. Pyridoxine + Orthophosphate <=> Pyridoxine phosphate + H2O (R01911, EC 3.1.3.74). Catalysed by pyridoxal phosphatase: PDXP; pyridoxal phosphate phosphatase PHOSPHO2: PHOSPHO2.
* Retinol <=> Retinal. Retinol + NAD+ <=> Retinal + NADH + H+ (R02124, EC 1.1.1.105). Catalysed by all-trans-retinol dehydrogenase (NAD+): 104067677.
* 3-(4-Hydroxyphenyl)pyruvate => Homogentisate. 3-(4-Hydroxyphenyl)pyruvate + Oxygen <=> Homogentisate + CO2 (R02521, EC 1.13.11.27). Catalysed by 4-hydroxyphenylpyruvate dioxygenase: HPD (104058849).
* L-Cysteine => [Enzyme]-S-sulfanylcysteine. [Enzyme]-cysteine + L-Cysteine <=> [Enzyme]-S-sulfanylcysteine + L-Alanine (R07460, EC 2.8.1.7). Catalysed by cysteine desulfurase: NFS1 (104059358).
* Retinol <=> Retinal. Retinol + NADP+ <=> Retinal + NADPH + H+ (R08379, EC 1.1.1.300). Catalysed by short-chain dehydrogenase/reductase 3: DHRS3 (104060564); retinol dehydrogenase 12: 104062675.
* 7,8-Dihydrobiopterin => Tetrahydrobiopterin. Tetrahydrobiopterin + NADP+ <=> 7,8-Dihydrobiopterin + NADPH + H+ (R11765, EC 1.5.1.3). Catalysed by dihydrofolate reductase: DHFR.
* THF-polyglutamate <=> THF-polyglutamate. ATP + THF-polyglutamate(n) + L-Glutamate <=> ADP + Orthophosphate + THF-polyglutamate(n+1) (R04241, EC 6.3.2.17). Catalysed by folylpolyglutamate synthase: FPGS.
* THF-polyglutamate => Tetrahydrofolate. THF-polyglutamate + (n-1) H2O <=> Tetrahydrofolate + (n-1) L-Glutamate (R04242, EC 3.4.19.9). Catalysed by gamma-glutamyl hydrolase: GGH (104061357).

[Modules complete in this genome]
* Ubiquinone biosynthesis, eukaryotes, 4-hydroxybenzoate + polyprenyl-PP => ubiquinone (M00128)
* Ascorbate biosynthesis, animals, glucose-1P => ascorbate (M00129)
* Adenine ribonucleotide biosynthesis, IMP => ADP,ATP (M00049)
* Pyrimidine ribonucleotide biosynthesis, UMP => UDP/UTP,CDP/CTP (M00052)
* C1-unit interconversion, eukaryotes (M00141)
* Glutathione biosynthesis, glutamate => glutathione (M00118)
* Coenzyme A biosynthesis, pantothenate => CoA (M00120)
* Heme biosynthesis, animals and fungi, glycine => heme (M00868)
* Tetrahydrobiopterin biosynthesis, GTP => BH4 (M00842)
* Lipoic acid biosynthesis, eukaryotes, octanoyl-ACP => dihydrolipoyl-H (M00882)
* Lipoic acid biosynthesis, animals and bacteria, octanoyl-ACP => dihydrolipoyl-H => dihydrolipoyl-E2 (M00883)
